One subsystem of 1162717.3 (emmamglass/ProbioticsAndWomensHealth), a genome-scale metabolic model of Pseudostreptobacillus hongkongensis: 56 reactions and 39 genes.
The model file names no subsystems; reactions are grouped by the subsystem or pathway that their identifiers have in BiGG, VMH, KEGG or MetaCyc, so a group may be only a fragment of its pathway.
The model names genes by KEGG entries, such as ruk:A4V00_16220. These are probably homologs, not this organism's own genes.

1. Phosphoribosylformylglycinamidine Cyclo-Ligase, EC 6.3.3.1
   5'-Phosphoribosylformylglycinamidine + ATP <-> ADP + Phosphate + AIR + H+  (cytosol)
   Genes: ruk:A4V00_16220 or clt:CM240_2724

2. Sulfate Adenylyltransferase, EC 2.7.7.4
   PPi + APS -> Sulfate + ATP  (cytosol)
   Genes: nmv:NITMOv2_0338 or cad:Curi_c25190 or rpc:RPC_4017 or salk:FBQ74_11845 or htq:FRZ44_20080 or pmob:HG718_01310

3. Adenylylsulfate Kinase, EC 2.7.1.25
   ATP + APS <-> ADP + 3-phosphoadenylylsulfate + H+  (cytosol)
   Genes: nmv:NITMOv2_0338 or cad:Curi_c25190 or rpc:RPC_4017 or htq:FRZ44_20080 or pmob:HG718_01310

4. Adp-Ribose Pyrophosphatase, EC 3.6.1.-, 3.6.1.13, 3.6.1.21
   ADPribose + H2O -> AMP + 2 H+ + ribose-5-phosphate  (cytosol)
   Genes: smf:Smon_0724

5. 3.6.4.9-RXN, EC 3.6.1.15, 3.6.1.3, 3.6.1.5
   H2O + ATP -> ADP + Phosphate + H+  (cytosol)
   Genes: fne:FSDG_01321 or ant:Arnit_0158 or pfu:PF0740 or saf:SULAZ_1426

6. 2'-Deoxyguanosine 5'-diphosphate:oxidized-thioredoxin, EC 1.17.4.1
   GDP + trdrd <-> H2O + dGDP + trdox  (cytosol)
   Genes: smf:Smon_0541 or smf:Smon_0542 or pmic:NW74_04765 or pzi:CWO85_01355

7. dATP:pyruvate O2-phosphotransferase, EC 2.7.1.40
   Phosphoenolpyruvate + H+ + dGDP <-> Pyruvate + dGTP  (cytosol)
   Genes: smf:Smon_0413

8. GTP:pyruvate 2-O-phosphotransferase, EC 2.7.1.40
   GDP + Phosphoenolpyruvate + H+ <-> Pyruvate + GTP  (cytosol)
   Genes: smf:Smon_0413

9. dATP:pyruvate 2-O-phosphotransferase, EC 2.7.1.40
   Phosphoenolpyruvate + H+ + dADP <-> Pyruvate + dATP  (cytosol)
   Genes: smf:Smon_0413

10. 2'-Deoxyguanosine 5'-triphosphate diphosphohydrolase, EC 3.6.1.-, 3.6.1.19
   H2O + dGTP -> dGMP + PPi + 2 H+  (cytosol)
   Genes: ntr:B0W44_04475 or cst:CLOST_0588 or smf:Smon_1118

11. Dgmp Phosphotransferase, EC 2.7.4.12, 2.7.4.8
   ATP + H+ + dGMP <-> ADP + dGDP  (cytosol)
   Genes: smf:Smon_0483

12. 2'-Deoxyguanosine 5'-monophosphate phosphohydrolase, EC 3.1.3.5
   H2O + dGMP -> Deoxyguanosine + Phosphate  (cytosol)
   Genes: smf:Smon_0538 or pxl:BS614_10670

13. dGTP triphosphohydrolase, EC 3.1.5.1
   H2O + dGTP <-> Triphosphate + Deoxyguanosine + H+  (cytosol)
   Genes: smf:Smon_0993

14. 2'-Deoxyadenosine 5'-diphosphate:oxidized-thioredoxin, EC 1.17.4.1
   ADP + trdrd <-> H2O + dADP + trdox  (cytosol)
   Genes: smf:Smon_0541 or smf:Smon_0542 or pmic:NW74_04765 or pzi:CWO85_01355

15. Atp:Damp Phosphotransferase, EC 2.7.4.11, 2.7.4.3
   ATP + H+ + dAMP <-> ADP + dADP  (cytosol)
   Genes: smf:Smon_1344

16. 2'-Deoxyinosine-5'-triphosphate pyrophosphohydrolase, EC 3.6.1.-, 3.6.1.19
   dITP + H2O -> dIMP + PPi + 2 H+  (cytosol)
   Genes: ntr:B0W44_04475 or cst:CLOST_0588 or smf:Smon_1118

17. XTP pyrophosphohydrolase, EC 3.6.1.-, 3.6.1.19, 3.6.1.66
   XTP + H2O -> XMP + PPi + 2 H+  (cytosol)
   Genes: ntr:B0W44_04475 or cst:CLOST_0588 or smf:Smon_1118

18. IMP dehydrogenase, EC 1.1.1.205
   H2O + NAD + IMP <-> NADH + H+ + XMP  (cytosol)
   Genes: ncl:C5F47_08225

19. Xanthosine 5'-Phosphate Phosphohydrolase, EC 3.1.3.5
   H2O + XMP -> Xanthosine + Phosphate  (cytosol)
   Genes: smf:Smon_0538 or pxl:BS614_10670

20. RXN0-363, EC 3.2.2.1, 3.2.2.8
   H2O + Xanthosine <-> D-Ribose + XAN  (cytosol)
   Genes: ppe:PEPE_0161

21. Xanthosine:Orthophosphate Ribosyltransferase, EC 2.4.2.-, 2.4.2.1
   XAN + Ribose 1-phosphate -> Phosphate + Xanthosine  (cytosol)
   Genes: lgo:JCM16774_1357

22. Xmp:Pyrophosphate Phosphoribosyltransferase, EC 2.4.2.22, 2.4.2.8
   PRPP + XAN -> PPi + H+ + XMP  (cytosol)
   Genes: smf:Smon_0512

23. GTP diphosphohydrolase (diphosphate-forming), EC 3.6.1.19, 3.6.1.8
   H2O + GTP -> GMP + PPi + 2 H+  (cytosol)
   Genes: ntr:B0W44_04475 or cst:CLOST_0588 or smf:Smon_1118

24. Guanylate Kinase, EC 2.7.4.8
   ATP + H+ + GMP <-> ADP + GDP  (cytosol)
   Genes: smf:Smon_0483

25. 5'-AMP nucleotidase, EC 3.1.3.5
   H2O + GMP <-> Guanosine + Phosphate  (cytosol)
   Genes: smf:Smon_0538 or pxl:BS614_10670

26. Guanosine ribohydrolase, EC 3.2.2.1
   H2O + Guanosine <-> Guanine + beta-D-Ribofuranose  (cytosol)
   Genes: ppe:PEPE_0161

27. Diphosphate 5-Phospho-Alpha-D-Ribosyltransferase, EC 2.4.2.22, 2.4.2.7, 2.4.2.8
   PRPP + Guanine -> PPi + H+ + GMP  (cytosol)
   Genes: smf:Smon_0377 or syf:Synpcc7942_2454 or smf:Smon_0512

28. Deoxyguanosine:orthophosphate ribosyltransferase, EC 2.4.2.1, 2.4.2.4
   Guanine + deoxyribose-1-phosphate -> Phosphate + Deoxyguanosine  (cytosol)
   Genes: lgo:JCM16774_1357

29. Purine Nucleoside Phosphorylase, EC 2.4.2.1, 2.4.2.15
   Guanine + Ribose 1-phosphate -> Phosphate + Guanosine  (cytosol)
   Genes: lgo:JCM16774_1357

30. Inosinase, EC 3.2.2.1, 3.2.2.2
   H2O + Inosine <-> HYXN + beta-D-Ribofuranose  (cytosol)
   Genes: ppe:PEPE_0161

31. Inosine:Phosphate Alpha-D-Ribosyltransferase, EC 2.4.2.1, 2.4.2.15
   HYXN + Ribose 1-phosphate -> Phosphate + Inosine  (cytosol)
   Genes: lgo:JCM16774_1357

32. 5'-AMP nucleotidase, EC 3.1.3.5, 3.1.3.99
   H2O + IMP <-> Inosine + Phosphate  (cytosol)
   Genes: smf:Smon_0538 or pxl:BS614_10670

33. Deoxyinosine:orthophosphate ribosyltransferase, EC 2.4.2.1, 2.4.2.4
   HYXN + deoxyribose-1-phosphate -> Deoxyinosine + Phosphate  (cytosol)
   Genes: lgo:JCM16774_1357

34. Hypoxanthine Phosphoribosyltransferase, EC 2.4.2.8
   PRPP + HYXN -> PPi + H+ + IMP  (cytosol)
   Genes: smf:Smon_0512

35. N-Ribosyladenine Ribohydrolase, EC 3.2.2.1, 3.2.2.7
   H2O + Adenosine <-> Adenine + beta-D-Ribofuranose  (cytosol)
   Genes: ppe:PEPE_0161

36. ADENPRIBOSYLTRAN-RXN, EC 2.4.2.7, 2.4.2.8
   PRPP + Adenine -> PPi + AMP + H+  (cytosol)
   Genes: smf:Smon_0377 or syf:Synpcc7942_2454 or smf:Smon_0512

37. Purine Nucleoside Phosphorylase, EC 2.4.2.1
   Phosphate + Adenosine <-> Adenine + Ribose 1-phosphate  (cytosol)
   Genes: lgo:JCM16774_1357

38. Deoxyadenosine:orthophosphate ribosyltransferase, EC 2.4.2.1
   Adenine + deoxyribose-1-phosphate -> Phosphate + Deoxyadenosine  (cytosol)
   Genes: lgo:JCM16774_1357

39. ATP:deoxyadenosine 5'-phosphotransferase, EC 2.7.1.76
   ATP + Deoxyadenosine <-> ADP + H+ + dAMP  (cytosol)
   Genes: sns:VC03_03465

40. 2'-Deoxyadenosine 5'-monophosphate phosphohydrolase, EC 3.1.3.5
   dAMP + H2O -> Deoxyadenosine + Phosphate  (cytosol)
   Genes: smf:Smon_0538 or pxl:BS614_10670

41. Inosine 5'-triphosphate pyrophosphohydrolase, EC 3.6.1.-, 3.6.1.19, 3.6.1.8
   H2O + ITP -> IMP + PPi + 2 H+  (cytosol)
   Genes: ntr:B0W44_04475 or cst:CLOST_0588 or smf:Smon_1118

42. Gtp Diphosphokinase, EC 2.7.6.5
   ATP + GTP <-> Guanosine 5'-triphosphate,3'-diphosphate + AMP + 2 H+  (cytosol)
   Genes: smf:Smon_0821 or lte:JMUB4039_0449

43. Guanosine-5'-Triphosphate,3'-Diphosphate Pyrophosphatase, EC 3.6.1.11, 3.6.1.40
   H2O + Guanosine 5'-triphosphate,3'-diphosphate -> Phosphate + H+ + Guanosine 3',5'-bis(diphosphate)  (cytosol)
   Genes: tav:G4V39_10830

44. Guanosine-3',5'-bis(diphosphate) 3'-pyrophosphohydrolase, EC 3.1.7.2
   Guanosine 3',5'-bis(diphosphate) + H2O -> PPi + GDP  (cytosol)
   Genes: smf:Smon_0821

45. 5'-Nucleotidase, EC 3.1.3.5
   H2O + AMP -> Adenosine + Phosphate  (cytosol)
   Genes: smf:Smon_0538 or pxl:BS614_10670

46. ADENOSINE-KINASE-RXN, EC 2.7.1.20, 2.7.1.74
   ATP + Adenosine -> ADP + AMP + H+  (cytosol)
   Genes: sns:VC03_03465

47. Adenylate Cyclase, Nucleus, EC 4.6.1.1
   ATP -> cAMP + PPi + H+  (cytosol)
   Genes: rbm:TEF_07415 or ter:Tery_3412

48. Guanylate Cyclase, Nucleus, EC 4.6.1.1, 4.6.1.2
   GTP -> cGMP + PPi + H+  (cytosol)
   Genes: rbm:TEF_07415 or ter:Tery_3412

49. APS:ATP adenylyltransferase, EC 2.7.7.53
   ATP + APS -> AppppA + Sulfate + H+  (cytosol)
   Genes: pfi:PFC_04760

50. ADP:ATP adenylyltransferase, EC 2.7.7.53
   ATP + ADP -> Phosphate + H+ + AppppA  (cytosol)
   Genes: pfi:PFC_04760

51. 1-(5'-Phosphoribosyl)-5-Amino-4-Imidazolecarboxamide:Pyrophosphate Phosphoribosyltransferase, EC 2.4.2.7
   5-Amino-4-imidazolecarboxyamide + PRPP -> AICAR + PPi + H+  (cytosol)
   Genes: smf:Smon_0377 or syf:Synpcc7942_2454

52. Adenylokinase, EC 2.7.4.3
   ATP + AMP + H+ <-> 2 ADP  (cytosol)
   Genes: smf:Smon_1344

53. 2',3'-Cyclic GMP 3'-nucleotidohydrolase, EC 3.1.4.16
   2',3'-Cyclic GMP + H2O <-> Gp + H+  (cytosol)
   Genes: pxl:BS614_10670

54. 3'-nucleotidase (GMP), EC 3.1.3.6
   H2O + Gp -> Phosphate + Guanosine  (cytosol)
   Genes: pxl:BS614_10670

55. 2',3'-Cyclic AMP 3'-nucleotidohydrolase, EC 3.1.4.16
   2',3'-Cyclic AMP + H2O <-> 3'-AMP + H+  (cytosol)
   Genes: pxl:BS614_10670

56. 3'-Adenosine monophosphate phosphohydrolase, EC 3.1.3.6
   H2O + 3'-AMP -> Phosphate + Adenosine  (cytosol)
   Genes: pxl:BS614_10670

Subsystem: Purine metabolism